Lactobacillus paracasei subsp. paracasei Lpp126 (Tjmoutinho/Lactobacillus): Exchange and demand reactions
Organism: Lacticaseibacillus paracasei subsp. paracasei Lpp126
108 reactions.

Boundary reactions, extracellular, both ways: H+; L-methionine R-oxide; Pb; Glycine; L-alanylglycine; ala-L-Thr-L; ala-L-glu-L; Salicin; Cd2+; GLUM; D-Fructose; Glycerol-3-phosphate; H2O; Cu2+; D-Mannitol; Cys-Gly; GLCN; NH3; hexanesulfonate; Fe2+; Maltose; Glycerol; Gly-Met; Phosphate; L-Methionine; Choline sulfate; Zn2+; Choline; ala-L-asp-L; Sucrose; Melibiose; ethanesulfonate; Dulcose; Taurine; Gly-Phe; D-Serine; L-Serine; Xylose; D-Methionine; N-Acetyl-D-glucosamine; Butyro-betaine; Gly-Cys; Ursin; LACT; XAN; Gly-Gln; Riboflavin; Sorbitol; D-Alanine; Mg; D-Mannose; Thyminose; Isethionate; butanesulfonate; L-Lysine; BET; Gly-Tyr; fe3; Na+; Mn2+; Co2+; ARSENOBETAINE; L-Methionine S-oxide; Hg2+; Ala-Leu; L-Cysteate; gly-asp-L; D-Glucose; MOPS; TRHL; D-Ribose; crotonobetaine; Sulfoacetate; gly-pro-L; Gly-Leu; O2; gly-glu-L; methanesulfonate; Ala-Gln; L-Glutamine; met-L-ala-L; gly-asn-L; K+; Ala-His; Thiamin; CELB; L-Inositol; CO2; PAN; L-Arginine; Heme; Thymidine; ocdca; L-Isoleucine; NADP; Ca2+; Palmitate; Cl-; Folate; Spermidine; Deoxyuridine; L-Tryptophan; Cytosine; L-Valine; Lanosterol; Sulfate; Menaquinone 7.

Boundary reactions, cytosol, both ways: Biomass.